NAD de novo biosynthesis I (from aspartate) in Opitutus sp. GAS368
Subsystem of Opitutus_sp_GAS368 (AuReMe/HoloInteract), a genome-scale metabolic model of Opitutus sp. GAS368. It holds 5 reactions and 5 genes.

reaction | equation | compartment | EC | gene rule | PMID
QUINOLINATE-SYNTHA-RXN: quinolinate synthase NadA | 2-iminosuccinate + glycerone phosphate => quinolinate + 2 H2O + phosphate | cytosol | - | BLU29_RS01400 | -
QUINOPRIBOTRANS-RXN: carboxylating nicotinate-nucleotide diphosphorylase | 5-phospho-α-D-ribose 1-diphosphate + quinolinate + 2 H+ => β-nicotinate D-ribonucleotide + diphosphate + CO2 | cytosol | - | BLU29_RS01395 | -
NICONUCADENYLYLTRAN-RXN: nicotinate-nucleotide adenylyltransferase | β-nicotinate D-ribonucleotide + ATP + H+ => nicotinate adenine dinucleotide + diphosphate | cytosol | - | (BLU29_RS09080) or (BLU29_RS15385) | -
NAD-SYNTH-GLN-RXN: NAD+ synthase | ATP + nicotinate adenine dinucleotide + L-glutamine + H2O => H+ + L-glutamate + AMP + diphosphate + NAD+ | cytosol | - | BLU29_RS16325 | -
NAD-SYNTH-NH3-RXN: NAD+ synthase | ammonium + ATP + nicotinate adenine dinucleotide => H+ + AMP + diphosphate + NAD+ | cytosol | - | BLU29_RS16325 | -

Genes: BLU29_RS16325, BLU29_RS09080, BLU29_RS15385, BLU29_RS01400, BLU29_RS01395